output_orthofinder_from_sf301 (PaulineGHG/aucomana): 3-hydroxypropanoate/4-hydroxybutanate cycle
Organism: an organism or community that the file does not name
3 reactions and 4 genes.

1. methylmalonyl-CoA mutase (MCM)
   (R)-methylmalonyl-CoA ⇌ succinyl-CoA  (cytosol)
   Genes: EcHS_A3075

2. acetyl CoA carboxylase, biotin carboxylase subunit
   a [biotin carboxyl-carrier-protein dimer]-N6-biotinyl-L-lysine + hydrogencarbonate + ATP → phosphate + a [carboxyl-carrier protein dimer]-N6-carboxybiotinyl-L-lysine + ADP + H+  (cytosol)
   Genes: EcHS_A3448

3. acetyl CoA carboxylase, carboxytransferase component, beta subunit
   acetyl-CoA + a [carboxyl-carrier protein dimer]-N6-carboxybiotinyl-L-lysine → malonyl-CoA + a [biotin carboxyl-carrier-protein dimer]-N6-biotinyl-L-lysine  (cytosol)
   Genes: (EcHS_A0187) or (EcHS_A2467)

Genes: EcHS_A3448, EcHS_A3075, EcHS_A0187, EcHS_A2467